A KEGG organism pathway
Organism: Escherichia coli UMNK88 (ETEC, porcine) (Prokaryotes > Bacteria > Enterobacteria > Escherichia)
Genes are placed on KEGG's reference pathway by orthology. The organism may not use every step.

Interactions and regulation (reference wiring, genes placed by orthology):
* Key: -> activation, -| inhibition, => induced expression, =| repressed expression, --- binding, -+- dissociation, ..> indirect effect, -/- lost interaction, ... state change.
* Sulfate/Thiosulfate is linked to the complex of cysA + cysW + cysT + UMNK88_3028 [cysP] (relation type not given)
* Orthophosphate is linked to the complex of pstB + pstA + pstC + pstS (relation type not given)
* L-Lysine/L-Arginine/L-Ornithine is linked to the complex of UMNK88_2861 [argT] + UMNK88_2859 [hisQ] + UMNK88_2858 [hisM] + UMNK88_2857 [hisP] (relation type not given)
* L-Glutamine is linked to the complex of UMNK88_849 [glnQ] + UMNK88_850 [glnP] + UMNK88_851 [glnH] (relation type not given)
* Orthophosphoric monoester is linked to the complex of phnC + phnE + phnD (relation type not given)
* L-Histidine is linked to the complex of UMNK88_2857 [hisP] + UMNK88_2859 [hisQ] + UMNK88_2858 [hisM] + UMNK88_2860 [hisJ] (relation type not given)
* Taurine is linked to the complex of UMNK88_416 [tauB] + UMNK88_417 [tauC] + tauA (relation type not given)
* Alkanesulfonate is linked to the complex of UMNK88_1088 [ssuB] + UMNK88_1089 [ssuC] + UMNK88_1091 [ssuA] (relation type not given)
* L-Arginine is linked to the complex of UMNK88_960 [artP] + UMNK88_958 [artQ] + UMNK88_957 [artM] + UMNK88_959 [artI] + UMNK88_956 [artJ] (relation type not given)
* L-Glutamate/L-Aspartate is linked to the complex of gltL + gltJ + gltK + gltI (relation type not given)
* Spermidine/Putrescine is linked to the complex of UMNK88_1456 [potA] + UMNK88_1455 [potB] + UMNK88_1395 [potC] + UMNK88_1394 [potD] (relation type not given)
* Thiamine is linked to the complex of thiQ + thiP + thiB (relation type not given)
* Molybdate is linked to the complex of UMNK88_799 [modF] + modC + modB + modA (relation type not given)
* L-Cystine is linked to the complex of UMNK88_2392 [tcyC] + UMNK88_2393 [tcyB] + UMNK88_2395 [tcyA] (relation type not given)
* L-Amino acid is linked to the complex of UMNK88_4031 [aapP] + UMNK88_4030 [aapM] + UMNK88_4029 [aapQ] + UMNK88_4028 [aapJ] (relation type not given)
* Lipoprotein is linked to the complex of lolD + lolE/UMNK88_1387 [lolC_E_F] (relation type not given)
* Putrescine is linked to the complex of UMNK88_953 [potI] + UMNK88_951 [potG] + UMNK88_950 [potF] + UMNK88_952 [potH] (relation type not given)
* Lipopolysaccharide is linked to the complex of UMNK88_3963 [lptB] + UMNK88_5208 [lptG]/UMNK88_3736 [lptG] + UMNK88_3737 [lptF]/UMNK88_5207 [lptF] (relation type not given)
* Heme is linked to the complex of ccmA + ccmB + ccmC (relation type not given)
* Maltose/Maltodextrin is linked to the complex of UMNK88_4889 [malK]/UMNK88_1655 [msmX] + UMNK88_4886 [malG] + UMNK88_4887 [malF] + UMNK88_4888 [malE] (relation type not given)
* Betaine/Choline/L-Proline is linked to the complex of proV + UMNK88_3347 [proW] + UMNK88_3348 [proX] (relation type not given)
* Betaine/Choline/L-Proline is linked to the complex of UMNK88_2672 [opuA] + UMNK88_2671 [opuBD]/UMNK88_2673 [opuBD] + UMNK88_2674 [opuC] (relation type not given)
* Galactose oligosaccharide/Cyclomaltodextrin/Maltodextrin is linked to UMNK88_4889 [malK]/UMNK88_1655 [msmX] (relation type not given)
* L-Valine/L-Leucine/L-Isoleucine is linked to the complex of UMNK88_4223 [livF] + UMNK88_4224 [livG] + UMNK88_4225 [livM] + UMNK88_4226 [livH] + UMNK88_4227 [livK]/UMNK88_4230 [livK] (relation type not given)
* Melibiose/Raffinose/Isomaltotriose is linked to UMNK88_1655 [msmX] (relation type not given)
* Mannitol/D-Sorbitol is linked to UMNK88_4889 [malK]/UMNK88_1655 [msmX] (relation type not given)
* D-Methionine is linked to the complex of metN + UMNK88_204 [metI] + UMNK88_203 [metQ]/UMNK88_4468 [metQ] (relation type not given)
* Sucrose/Maltose/alpha,alpha-Trehalose is linked to UMNK88_1655 [msmX] (relation type not given)
* Oligopeptide is linked to the complex of UMNK88_1567 [oppF] + UMNK88_1566 [oppD] + UMNK88_1565 [oppC] + UMNK88_1564 [oppB] + UMNK88_1563 [oppA]/UMNK88_1667 [oppA] (relation type not given)
* Dipeptide/Heme/5-Aminolevulinate is linked to the complex of UMNK88_4321 [dppF] + UMNK88_4322 [dppD] + UMNK88_4323 [dppC] + UMNK88_4324 [dppB] + UMNK88_4326 [dppA] (relation type not given)
* alpha,alpha-Trehalose/Maltose is linked to UMNK88_4889 [malK] (relation type not given)
* Glutathione is linked to the complex of UMNK88_870 [gsiA] + UMNK88_873 [gsiD] + UMNK88_872 [gsiC] + UMNK88_871 [gsiB] (relation type not given)
* Nickel(2+) is linked to the complex of nikE + nikD + nikC + nikB + nikA (relation type not given)
* Cellobiose is linked to UMNK88_1655 [msmX] (relation type not given)
* alpha-1,5-L-Arabinobiose/alpha-1,5-L-Arabinotriose/alpha-1,5-L-Arabinotetraose is linked to UMNK88_1655 [msmX] (relation type not given)
* Chitobiose is linked to UMNK88_1655 [msmX] (relation type not given)
* Fe(III)dicitrate is linked to the complex of UMNK88_5229 [fecB] + UMNK88_5228 [fecC] + UMNK88_5225 [fecE] + UMNK88_5227 [fecD] (relation type not given)
* Phospholipid is linked to the complex of UMNK88_3957 [mlaF] + UMNK88_3956 [mlaE] + UMNK88_3954 [mlaC] + UMNK88_3955 [mlaD] + UMNK88_3953 [mlaB] (relation type not given)
* Vitamin B12 is linked to the complex of UMNK88_2172 [btuD] + UMNK88_2174 [btuC] + UMNK88_162 [btuF] (relation type not given)
* Coelichelin/Fe-enterobactin is linked to the complex of fepB + fepD + fepC + fepG (relation type not given)
* Fe(III)hydroxamate is linked to the complex of UMNK88_156 [fhuD] + UMNK88_157 [fhuB] + UMNK88_155 [fhuC] (relation type not given)
* D-Glucose/D-Mannose is linked to UMNK88_1655 [msmX] (relation type not given)
* Zinc cation is linked to the complex of UMNK88_2330 [znuC] + UMNK88_2331 [znuB] + UMNK88_2329 [znuA] (relation type not given)
* L-Arabinose is linked to the complex of UMNK88_2370 [araG] + UMNK88_2369 [araH] + UMNK88_2371 [araF] (relation type not given)
* Methyl beta-D-galactoside is linked to the complex of UMNK88_2694 [mglA] + UMNK88_2693 [mglC] + UMNK88_2695 [mglB] (relation type not given)
* D-Xylose is linked to the complex of xylG + UMNK88_4353 [xylH] + xylF (relation type not given)
* AI-2/D-Ribose/D-Xylose is linked to the complex of UMNK88_4561 [rbsA] + UMNK88_4562 [rbsC] + UMNK88_4563 [rbsB] (relation type not given)
* D-Galactofuranose is linked to the complex of UMNK88_5174 [ytfQ] + UMNK88_5175 [ytfR] + UMNK88_5176 [ytfT]/UMNK88_5177 [ytfT] (relation type not given)
* D-Allose is linked to the complex of UMNK88_4952 [alsA] + UMNK88_4951 [alsC] + UMNK88_4953 [alsB] (relation type not given)
* AI-2 is linked to the complex of UMNK88_1931 [lsrA] + UMNK88_1934 [lsrD] + UMNK88_1932 [lsrC] + UMNK88_1935 [lsrB] (relation type not given)
* sn-Glycerol 3-phosphate is linked to the complex of UMNK88_4218 [ugpC] + UMNK88_4219 [ugpE] + UMNK88_4220 [ugpA] + UMNK88_4221 [ugpB] (relation type not given)

Genes:
* UMNK88_3028: thiosulfate-binding protein [K02048]
* UMNK88_4754: sulfate-binding protein [K23163]
* cysT (UMNK88_3027): sulfate ABC transporter, permease protein CysT [K02046]
* cysW (UMNK88_3026): sulfate ABC transporter, permease protein CysW [K02047]
* cysA (UMNK88_3025): sulfate-transporting ATPase CysA [K02045; EC 7.3.2.3]
* tauA (UMNK88_415): taurine transporter protein subunit TauA [K15551]
* UMNK88_417: taurine transporter protein subunit TauC [K15552]
* UMNK88_416: taurine import protein, ATP-binding subunit TauB [K10831; EC 7.6.2.7]
* UMNK88_1091: alkanesulfonate transporter substrate-binding subunit SsuA [K15553]
* UMNK88_1089: aliphatic sulfonates transport permease protein SsuC [K15554]
* UMNK88_1088: aliphatic sulfonates import ATP-binding protein SsuB [K15555; EC 7.6.2.14]
* modA (UMNK88_802): molybdate ABC transporter, periplasmic molybdate-binding protein ModA [K02020]
* modB (UMNK88_803): molybdate ABC transporter, permease protein ModB [K02018]
* modC (UMNK88_805): molybdate ABC transporter, ATP-binding protein ModC [K02017; EC 7.3.2.5]
* UMNK88_799: putative molybdenum transport ATP-binding protein ModF [K05776]
* thiB (UMNK88_66): thiamin transporter subunit ThiB [K02064]
* thiP (UMNK88_65): thiamine transporter membrane protein ThiP [K02063]
* thiQ (UMNK88_64): thiamine transporter protein, ATP-binding subunit ThiQ [K02062; EC 7.6.2.15]
* UMNK88_1394: conserved hypothetical protein [K11069]
* UMNK88_1395: conserved hypothetical protein [K11070]
* UMNK88_1455: putrescine transport system permease protein PotH [K11071]
* UMNK88_1456: polyamine ABC transporter, ATP-binding family protein [K11072; EC 7.6.2.11]
* UMNK88_950: putrescine-binding periplasmic protein PotF [K11073]
* UMNK88_953: putrescine transport membrane protein PotI [K11074]
* UMNK88_952: putrescine transport system permease protein PotH [K11075]
* UMNK88_951: putrescine transport ATP-binding protein PotG [K11076; EC 7.6.2.16]
* UMNK88_3348: substrate binding domain of ABC-type glycine betaine transport system protein [K02002]
* UMNK88_3347: glycine betaine/L-proline transport system permease protein ProW [K02001]
* proV (UMNK88_3346): glycine betaine transport ATP-binding protein ProV [K02000; EC 7.6.2.9]
* UMNK88_2674: substrate binding domain of ABC-type glycine betaine transport protein [K05845]
* UMNK88_2671: inner membrane ABC transporter permease YehW [K05846]
* UMNK88_2673: inner membrane ABC transporter permease YehY [K05846]
* UMNK88_2672: conserved hypothetical protein [K05847; EC 7.6.2.9]
* UMNK88_4888: maltose-binding periplasmic protein [K10108]
* UMNK88_4887: maltose transport system permease MalF [K10109]
* UMNK88_4886: maltose transport system permease MalG [K10110]
* UMNK88_4889: lactose transport ATP-binding protein LacK [K10111; EC 7.5.2.-]
* UMNK88_1655: conserved hypothetical protein [K10112; EC 7.5.2.-]
* UMNK88_3201: ABC transporter periplasmic-binding protein YphF [K23545]
* UMNK88_3199: ABC transporter permease YphD [K23546]
* UMNK88_3200: ABC transporter ATP-binding protein YphE [K23547]
* UMNK88_3954: conserved hypothetical protein [K07323]
* UMNK88_3955: conserved hypothetical protein [K02067]
* UMNK88_3956: conserved hypothetical protein [K02066]
* UMNK88_3953: conserved hypothetical protein [K07122]
* UMNK88_3957: conserved hypothetical protein [K02065]
* UMNK88_4563: D-ribose-binding periplasmic protein [K10439]
* UMNK88_4562: ribose transport system permease protein RbsC [K10440]
* UMNK88_4561: ribose import ATP-binding protein RbsA [K10441; EC 7.5.2.7]
* UMNK88_4560: high affinity ribose transport protein RbsD [K06726; EC 5.4.99.62]
* UMNK88_2371: L-arabinose-binding periplasmic protein [K10537]
* UMNK88_2369: L-arabinose transport system permease protein AraH [K10538]
* UMNK88_2370: arabinose import ATP-binding protein AraG [K10539; EC 7.5.2.12]
* UMNK88_5174: conserved hypothetical protein [K23508]
* UMNK88_5176: conserved hypothetical protein [K23509]
* UMNK88_5177: inner membrane ABC transporter permease YjfF [K23509]
* UMNK88_5175: conserved hypothetical protein [K10820; EC 7.5.2.9]
* UMNK88_2695: D-galactose-binding periplasmic protein [K10540]
* UMNK88_2693: galactoside transport system permease MglC [K10541]
* UMNK88_2694: galactose/methyl galactoside import ATP-binding protein MglA [K10542; EC 7.5.2.11]
* xylF (UMNK88_4351): D-xylose ABC transporter, D-xylose-binding protein XlyF [K10543]
* UMNK88_4353: conserved hypothetical protein [K10544]
* xylG (UMNK88_4352): D-xylose ABC transporter, ATP-binding protein XlyG [K10545; EC 7.5.2.10]
* UMNK88_4953: D-allose-binding periplasmic protein [K10549]
* UMNK88_4951: D-allose transport system permease AlsC [K10550]
* UMNK88_4952: D-allose import ATP-binding protein AlsA [K10551; EC 7.5.2.8]
* UMNK88_4221: sn-glycerol-3-phosphate-binding periplasmic UgpB [K05813]
* UMNK88_4220: sn-glycerol-3-phosphate transport system permease UgpA [K05814]
* UMNK88_4219: sn-glycerol-3-phosphate transport system permease UgpE [K05815]
* UMNK88_4218: sn-glycerol-3-phosphate import ATP-binding protein UgpC [K05816; EC 7.6.2.10]
* pstS (UMNK88_4540): phosphate ABC transporter, phosphate-binding protein PstS [K02040]
* pstC (UMNK88_4539): phosphate ABC transporter, permease protein PstC [K02037]
* pstA (UMNK88_4538): phosphate ABC transporter, permease protein PstA [K02038]
* pstB (UMNK88_4537): phosphate ABC transporter, ATP-binding protein PstB [K02036; EC 7.3.2.1]
* phnD (UMNK88_4969): phosphonate ABC transporter, periplasmic phosphonate binding protein PhnD [K02044]
* phnE (UMNK88_4968): phosphonate ABC transporter, permease PhnE [K02042]
* phnC (UMNK88_4970): phosphonate ABC transporter, ATP-binding protein PhnC [K02041; EC 7.3.2.2]
* UMNK88_2861: lysine-arginine-ornithine-binding periplasmic protein [K10013]
* UMNK88_2858: histidine transport system permease HisM [K10015]
* UMNK88_2859: histidine transport system permease protein HisQ [K10016]
* UMNK88_2857: histidine transport ATP-binding protein HisP [K10017; EC 7.4.2.1]
* UMNK88_2860: histidine-binding periplasmic protein [K10014]
* UMNK88_851: glutamine ABC transporter periplasmic protein GlnH [K10036]
* UMNK88_850: glutamine transport system permease protein GlnP [K10037]
* UMNK88_849: glutamine transport ATP-binding protein GlnQ [K10038; EC 7.4.2.1]
* UMNK88_956: arginine ABC transporter, periplasmic arginine-binding protein ArtI [K09996]
* UMNK88_959: arginine ABC transporter, periplasmic arginine-binding protein ArtJ [K09997]
* UMNK88_957: arginine transport system permease ArtM [K09998]
* UMNK88_958: arginine transport system permease ArtQ [K09999]
* UMNK88_960: arginine transport ATP-binding protein ArtP [K10000; EC 7.4.2.1]
* gltI (UMNK88_692): glutamate/aspartate periplasmic-binding protein GltI [K10001]
* gltK (UMNK88_690): glutamate/aspartate transport system permease GltK [K10002]
* gltJ (UMNK88_691): glutamate/aspartate transport system permease GltJ [K10003]
* gltL (UMNK88_689): glutamate/aspartate transport ATP-binding protein GltL [K10004; EC 7.4.2.1]
* UMNK88_4028: general L-amino acid-binding periplasmic protein AapJ [K09969]
* UMNK88_4029: general L-amino acid transport system permease protein AapQ [K09970]
* UMNK88_4030: general L-amino acid transport system permease protein AapM [K09971]
* UMNK88_4031: general L-amino acid transport ATP-binding protein AapP [K09972; EC 7.4.2.1]
* UMNK88_2395: cystine-binding periplasmic protein FliY [K02424]
* UMNK88_2393: L-cystine transport system permease TcyB [K10009]
* UMNK88_2392: ABC transporter ATP-binding protein YecC [K10010; EC 7.4.2.1]
* UMNK88_4227: leucine-specific-binding protein [K01999]
* UMNK88_4230: Leu/Ile/Val/Thr-binding protein [K01999]
* UMNK88_4226: high-affinity branched-chain amino acid transport system permease BraD [K01997]
* UMNK88_4225: high-affinity branched-chain amino acid transport ATP-binding protein LivM [K01998]
* UMNK88_4224: high-affinity branched-chain amino acid transport ATP-binding protein LivG [K01995]
* UMNK88_4223: high-affinity branched-chain amino acid transport ATP-binding protein LivF [K01996]
* UMNK88_203: DL-methionine transporter subunit MetQ [K02073]
* UMNK88_4468: D-methionine-binding lipoprotein MetQ [K02073]
* UMNK88_204: DL-methionine transporter subunit MetI [K02072]
* metN (UMNK88_205): DL-methionine transporter subunit MetN [K02071]
* UMNK88_1563: oligopeptide transporter subunit OppA [K15580]
* UMNK88_1667: periplasmic murein peptide-binding protein [K15580]
* UMNK88_1564: oligopeptide transport system permease protein OppB [K15581]
* UMNK88_1565: oligopeptide transport system permease protein OppC [K15582]
* UMNK88_1566: oligopeptide transport ATP-binding protein OppD [K15583]
* UMNK88_1567: oligopeptide transport ATP-binding protein OppF [K10823]
* UMNK88_4326: periplasmic dipeptide transport protein [K12368]
* UMNK88_4324: dipeptide transport system permease protein DppB [K12369]
* UMNK88_4323: dipeptide transport system permease protein DppC [K12370]
* UMNK88_4322: oligopeptide/dipeptide ABC transporter, ATP-binding protein, C-terminal domain protein [K12371]
* UMNK88_4321: dipeptide transport ATP-binding protein DppF [K12372]
* UMNK88_1627: peptide transport periplasmic protein SapA [K19226]
* UMNK88_1626: peptide transport system permease SapB [K19227]
* UMNK88_1625: peptide transport system permease SapC [K19228]
* UMNK88_1624: peptide transport system ATP-binding protein SapD [K19229]
* UMNK88_1623: peptide transport system ATP-binding protein SapF [K19230]
* nikA (UMNK88_4246): nickel ABC transporter, periplasmic nickel-binding protein NikA [K15584]
* nikB (UMNK88_4247): nickel ABC transporter, permease subunit NikB [K15585]
* nikC (UMNK88_4248): nickel ABC transporter, permease subunit NikC [K15586]
* nikD (UMNK88_4249): nickel import ATP-binding protein NikD [K15587; EC 7.2.2.11]
* nikE (UMNK88_4250): nickel import ATP-binding protein NikE [K10824; EC 7.2.2.11]
* UMNK88_871: glutathione-binding protein GsiB [K13889]
* UMNK88_872: dipeptide transport system permease protein DppB [K13890]
* UMNK88_873: glutathione transport system permease protein GsiD [K13891]
* UMNK88_870: glutathione import ATP-binding protein GsiA [K13892]
* UMNK88_2725: conserved hypothetical protein [K13893]
* UMNK88_2726: binding-protein-dependent transport system inner membrane protein [K13894]
* UMNK88_2727: inner membrane ABC transporter permease YejE [K13895]
* UMNK88_2728: ABC transporter ATP-binding protein YejF [K13896]
* UMNK88_5229: iron(III) dicitrate-binding periplasmic protein FecB [K23181]
* UMNK88_5227: iron(III) dicitrate transport system permease FecD [K23182]
* UMNK88_5228: iron(III) dicitrate transport system permease FecC [K23183]
* UMNK88_5225: iron(III) dicitrate transport ATP-binding protein FecE [K23184; EC 7.2.2.18]
* fepB (UMNK88_625): ferrienterobactin-binding periplasmic protein FepB [K23185]
* fepD (UMNK88_623): ferric enterobactin transport system permease protein FepD [K23186]
* fepG (UMNK88_622): ferric enterobactin transport system permease protein FepG [K23187]
* fepC (UMNK88_620): ferric enterobactin transport ATP-binding protein FepC [K23188; EC 7.2.2.17, 7.2.2.-]
* UMNK88_156: ferrichrome-binding periplasmic protein FhuD [K23227]
* UMNK88_157: ferrichrome ABC transporter permease FhuB [K23228]
* UMNK88_155: ferrichrome transport ATP-binding protein FhuC [K10829; EC 7.2.2.16]
* UMNK88_162: vitamin B12 transporter protein BtuF [K06858]
* UMNK88_2174: hemin transport system permease protein HmuU [K06073]
* UMNK88_2172: vitamin B12-transport ATPase BtuD [K06074; EC 7.6.2.8]
* UMNK88_2329: high-affinity zinc uptake system protein ZnuA [K09815]
* UMNK88_2331: high-affinity zinc uptake system membrane protein ZnuB [K09816]
* UMNK88_2330: zinc import ATP-binding protein ZnuC [K09817; EC 7.2.2.20]
* UMNK88_1935: conserved hypothetical protein [K10555]
* UMNK88_1932: inner membrane ABC transporter permease protein YdeY [K10556]
* UMNK88_1934: branched-chain amino acid transport system/permease component protein [K10557]
* UMNK88_1931: conserved hypothetical protein [K10558]
* UMNK88_1387: lipoprotein-releasing system transmembrane protein LolC [K09808]
* lolE (UMNK88_1389): lipoprotein-releasing system transmembrane protein LolE [K09808]
* lolD (UMNK88_1388): lipoprotein-releasing system ATP-binding protein LolD [K09810; EC 7.6.2.-]
* ccmD (UMNK88_2745): heme exporter protein CcmD [K02196]
* ccmC (UMNK88_2746): heme exporter protein CcmC [K02195]
* ccmB (UMNK88_2747): heme exporter protein CcmB [K02194]
* ccmA (UMNK88_2748): heme exporter protein CcmA [K02193; EC 7.6.2.5]
* UMNK88_3737: conserved hypothetical protein [K07091]
* UMNK88_5207: conserved hypothetical protein [K07091]
* UMNK88_5208: conserved hypothetical protein [K11720]
* UMNK88_3736: conserved hypothetical protein [K11720]
* UMNK88_3963: conserved hypothetical protein [K06861; EC 7.5.2.5]
* ftsX (UMNK88_4232): putative protein insertion permease FtsX [K09811]
* ftsE (UMNK88_4233): cell division ATP-binding protein FtsE [K09812]
* msbA (UMNK88_1067): lipid A export permease/ATP-binding protein MsbA [K11085; EC 7.5.2.6]
* UMNK88_500: multidrug resistance-like ATP-binding protein MdlA [K18889]
* UMNK88_501: multidrug resistance-like ATP-binding protein MdlB [K18890]
* hlyB (UMNK88_pHly51): hemolysin translocation ATP-binding protein HlyB [K11004]
* UMNK88_982: ABC transporter, CydDC cysteine exporter (CydDC-E) family, permease/ATP-binding protein CydC [K16012]
* cydD (UMNK88_983): ABC transporter, CydDC cysteine exporter (CydDC-E) family, permease/ATP-binding protein CydD [K16013]
* UMNK88_975: macrolide export ATP-binding/permease protein MacB [K05685; EC 7.6.2.-]
* UMNK88_2759: ABC transporter ATP-binding protein YojI [K06159]
* UMNK88_1902: inner membrane ABC transporter ATP-binding protein YddA [K02471]

This pathway is ABC transporters - Escherichia coli UMNK88 (ETEC, porcine).
KEGG pathway eun02010
Class: Environmental Information Processing > Membrane transport

The ATP-binding cassette (ABC) transporters form one of the largest known protein families, and are widespread in bacteria, archaea, and eukaryotes. They couple ATP hydrolysis to active transport of a wide variety of substrates such as ions, sugars, lipids, sterols, peptides, proteins, and drugs. The structure of a prokaryotic ABC transporter usually consists of three components; typically two integral membrane proteins each having six transmembrane segments, two peripheral proteins that bind and hydrolyze ATP, and a periplasmic (or lipoprotein) substrate-binding protein. Many of the genes for the three components form operons as in fact observed in many bacterial and archaeal genomes. On the other hand, in a typical eukaryotic ABC transporter, the membrane spanning protein and the ATP-binding protein are fused, forming a multi-domain protein with the membrane-spanning domain (MSD) and the nucleotide-binding domain (NBD).
